AGORA2 Escherichia coli O157 H7 str FRIK966: Thiamine metabolism
Organism: Escherichia coli O157 H7 str FRIK966
14 reactions and 14 genes.

reaction | equation | compartment | EC | gene rule | PMID
4-amino-5-hydroxymethyl-2-methylpyrimidine synthetase | 5-amino-1-(5-phospho-D-ribosyl)imidazole + Water => 4-Amino-5-hydroxymethyl-2-methylpyrimidine + glycolaldehyde + 0.5 O2 + hydrogenphosphate | cytosol | - | MBRIEC_RS0114645 | -
hydroxymethylpyrimidine kinase (ATP) | 4-Amino-5-hydroxymethyl-2-methylpyrimidine + ATP => 4-Amino-2-methyl-5-phosphomethylpyrimidine + ADP + proton | cytosol | 2.7.1.49 | MBRIEC_RS0117740 | -
phosphomethylpyrimidine kinase | 4-Amino-2-methyl-5-phosphomethylpyrimidine + ATP => 2-Methyl-4-amino-5-hydroxymethylpyrimidine diphosphate + ADP | cytosol | 2.7.4.7 | 570506.3.3537_18.peg | -
thiamine-phosphate diphosphorylase | 2-Methyl-4-amino-5-hydroxymethylpyrimidine diphosphate + 4-Methyl-5-(2-phosphoethyl)-thiazole + proton => Diphosphate + Thiamin monophosphate | cytosol | 2.5.1.3 | MBRIEC_RS0114650 | -
Thiamin Phosphatase | Water + Thiamin monophosphate => hydrogenphosphate + Thiamin | cytosol | 3.1.3.1, 3.1.3.100, 3.1.3.2 | - | -
thiamine kinase | ATP + Thiamin => ADP + proton + Thiamin monophosphate | cytosol | 2.7.1.89 | MBRIEC_RS0110465 | -
thiamine-phosphate kinase | ATP + Thiamin monophosphate => ADP + Thiamine diphosphate | cytosol | 2.7.4.16 | MBRIEC_RS0111280 | -
Thiamine-phosphate diphosphorylase | 2-Methyl-4-amino-5-hydroxymethylpyrimidine diphosphate + 4-Methyl-5-[2-(phosphonooxy)ethyl]-1,3-thiazole-2-carboxylate + 2 proton <=> Carbon dioxide + Diphosphate + Thiamin monophosphate | cytosol | - | 570506.3.2921_5.peg | -
4-amino-2-methyl-5-phosphomethylpyrimidine synthetase | 5-amino-1-(5-phospho-D-ribosyl)imidazole + Water + Nicotinamide adenine dinucleotide => 4-Amino-2-methyl-5-phosphomethylpyrimidine + 2 Formate + 3 proton + Nicotinamide adenine dinucleotide - reduced | cytosol | - | - | -
4-amino-2-methyl-5-phosphomethylpyrimidine synthetase | 5-amino-1-(5-phospho-D-ribosyl)imidazole + S-Adenosyl-L-methionine => 4-Amino-2-methyl-5-phosphomethylpyrimidine + carbon monoxide + 5-Deoxyadenosine + Formate + 2 proton + L-methionine | cytosol | - | 570506.3.2920_16.peg | -
hydroxyethylthiazole kinase | 4-Methyl-5-(2-hydroxyethyl)-thiazole + ATP => 4-Methyl-5-(2-phosphoethyl)-thiazole + ADP + proton | cytosol | 2.7.1.50 | MBRIEC_RS0117745 | -
tRNA uracil 4-sulfurtransferase | Adenylyl-[ThiS protein] + S-sulfanylcysteine-[IscS protein] + Nicotinamide adenine dinucleotide phosphate - reduced <=> AMP + HS-[IscS protein] + Nicotinamide adenine dinucleotide phosphate + Thiocarboxy-[ThiS protein] | cytosol | - | 570506.3.2248_15.peg | -
Thiazole synthase | 1-deoxy-D-xylulose 5-phosphate + Iminoglycine + Thiocarboxy-[ThiS protein] <=> 2-[(2R,5Z)-2-Carboxy-4-methylthiazol-5(2H)-ylidene]ethyl phosphate + 2 Water + proton + [ThiS protein] | cytosol | - | 570506.3.2924.peg | -
thiazole phosphate synthesis | ATP + L-cysteine + 1-deoxy-D-xylulose 5-phosphate + L-tyrosine => 4-Hydroxy-benzyl alcohol + 4-Methyl-5-(2-phosphoethyl)-thiazole + L-alanine + AMP + Carbon dioxide + Water + proton + Diphosphate | cytosol | - | unknown gene and MBRIEC_RS0114665 and unknown gene and MBRIEC_RS0114655 and unknown gene and MBRIEC_RS0114660 | -